One subsystem of AGORA2 Bacteroides thetaiotaomicron CL09T03C10, a genome-scale metabolic model of Bacteroides thetaiotaomicron CL09T03C10, version 2.01: 4 reactions and 2 genes.

reaction | equation | compartment | EC | gene rule | PMID
Aminobutyraldehyde Dehydrogenase | 4-Aminobutanal + H2O + NAD+ → 4-Aminobutanoate + 2 H+ + NADH | cytosol | 1.2.1.-, 1.2.1.19, 1.2.1.3 | HMPREF1057_RS03705 | -
4-Aminobutyraldehyde:nad[c]+ oxidoreductase | 4-Aminobutanal + H2O + NADP+ ⇌ 4-Aminobutanoate + 2 H+ + NADPH | cytosol | 1.2.1.3 | HMPREF1057_RS03705 | -
Aspartate 1-Decarboxylase | L-aspartate + H+ → beta-alanine + CO2 | cytosol | 4.1.1.11, 4.1.1.15 | 997888.3.1414.peg | -
Beta-Aminopropion Aldehyde:NAD+ Oxidoreductase | beta-Aminopropion aldehyde + H2O + NAD+ → beta-alanine + 2 H+ + NADH | cytosol | - | HMPREF1057_RS03705 | -

Genes: HMPREF1057_RS03705, 997888.3.1414.peg

Subsystem: Beta-alanine metabolism